One subsystem of Th17_SpecificModel_matlab (HelikarLab/COMO), a genome-scale metabolic model of Homo sapiens: 1789 reactions (part 2 of 2).

Boundary reactions, extracellular, leaves the system: Gums; Guar Gum-Deoxyxholic Acid Complex; Guar Gum-Glycocholate Complex; Guar Gum-Taurocholic Acid Complex; Hyaluronan; Hyaluronan Biosynthesis, Precursor 1; Apoa1; ApoB100; ApoC1; ApoC2; ApoC3; ApoE; Isomaltose, Brachiose; Hydrosulfide; Cis-Aconitate; 2,5-Dihydroxybenzoate; Chitobiose; Methylmalonate; L-3-Cyanoalanine; 4-Nitrophenyl-Phosphate; Dihydroneopterin; 3-Keto-Beta-D-Galactose; Lactose-6P; Galactosylglycerol; 3-Ketolactose; Gamma-Glutamyl-Beta-Cyanoalanine; Uroporphyrinogeni; Coproporphyrinogen I; Gamma-Glutamyl-3-Aminopropiononitrile; Cholest-5-En-3Beta-Yl Hexadecanoate; Gm2-Pool; Gm1-Pool; 9S,11,15S-Trihydroxy-Thromboxa-5Z,13E-Dien-1-Oic Acid; 3,3',5'-Triiodothyronine; Lithocholate; Taurolithocholate; Glycolithocholate; Ursodeoxycholate; Tauroursodeoxycholate; Glycoursodeoxycholate; Sulfoglycolithocholate; Sulfotaurolithocholate; Prostaglandin-A1; Prostaglandin-A2; Prostaglandin-B1; Prostaglandin-B2; Prostaglandin-C1; Prostaglandin-C2; Prostaglandin-E3; Prostaglandin-G2; Sulfochenodeoxycholate; Hyocholic acid-24glucuronide, HCA-24G; Hyocholic acid-6glucuronide, HCA-6G; Umbelliferone; L-Homocysteine; Hexadecanoate (N-C16:0); Hyodeoxycholic acid-24glucuronide, HDCA-24G; Hyodeoxycholic acid-6glucuronide, HDCA-6G; Hexadecenoate (N-C16:1); Palmitoleoyl-Carnitine; Trans-Hexadec-2-Enoyl Carnitine; High Density Lipoprotein; Heptadecanoyl Thanolamide (C17:0); 4-Hydroxyestradiol; Cerotic Acid; Hexadecenoyl Ethanolamide, C16:1-Ethanolamide (Delta 9); Hexadecanediocacid; (Z,Z,Z)-7,10,13-Hexadecatrienoic Acid; Hexanoyl-Glycine; Homogentisate; Histidyl-Arginyl-Cysteine; Histidyl-Arginyl-Serine; Histidyl-Aspartate; Histidyl-Cystyl-Cysteine; Histidyl-Glutaminyl-Alanine; Histidyl-Glutamate; Histidyl-Glutamyl-Glutamine; Histidyl-Lysyl-Lysine; Histidyl-Histidyl-Lysine; Histidyl-Lysyl-Alanine; Histidyl-Lysyl-Glutamate; Histidyl-Lysyl-Isoleucine; Histidyl-Lysyl-Threonine; Histidyl-Lysyl-Valine; Histidyl-Methionine; Histidyl-Methionyl-Glutamine; Histidyl-Phenylalanyl-Arginine; Histidyl-Prolyl-Lysine; Histamine; Histidyl-Tryptophanyl-Histidine; 3-Hydroxy-L-Kynurenine; Homocarnosine; Homocitrulline; Hydroxy Nifedipine; L-Homoserine; Homovanillate; Margaric Acid; Trans-Delta-2-Heptadecanoic Acid; 4 Hydroxy Retinoic Acid; Heparan Sulfate Proteoglycan; 6 Alpha Hydroxy Taxol/ 6 Alpha Hydroxy Paclitaxel; Hexanoate (N-C6:0); Hypoxanthine; Hexanoyl Coenzyme A (N-C6:0Coenzyme A); Hyocholic acid; gamma-Muricholate; Hypotaurine; ibuprofen-R; ibuprofen-S; ibuprofen acyl glucuronide; Isochenodeoxycholic acid; 3beta,7alpha-Dihydroxy-5beta-cholanic acid; Isocitric Acid; Intermediate Density Lipoprotein; L-Iduronate; Inosine-5'-Diphosphate; Isoleucyl-Arginyl-Isoleucine; Isoleucyl-Asparaginyl-Histidine; Isolecyl-Aspartate; Isolecyl-Glutaminyl-Glutamate; Isolecyl-Glycyl-Arginine; Isolecyl-Prolyl-Lysine; Isolecyl-Seryl-Arginine; Isolecyl-Tryptophanyl-Tyrosine; Imidazol-4-Ylacetate; Inosine-5'-Monophosphate; Indole-3-Acetate; Myo-Inositol; Inosine; Isochenodeoxycholic acid; 3beta,7alpha,12alpha-Trihydroxy-5beta-cholanic acid; 3'-hydroxy-iso-delta-4',5'-hydroxy acid form of lovastatin; Itaconic Acid; Iinosine-5'-Triphosphate; Isovaleryl Carnitine; 2-Keto-3-Deoxy-D-Glycero-D-Galactononic Acid; Keratan Sulfate I; Keratan Sulfate I, Degradation Product 1; Keratan Sulfate Ii (Core 2-Linked); Keratan Sulfate Ii (Core 4-Linked); Kynurenic Acid; L-2-Aminoadipate; (R)-Lactate; (S)-Lactate; Lanosterol; Lithocholic acid-24glucuronide, CDCA-24G; Lithocholic acid-3glucuronide, CDCA-3G; Lithocholic acid 3-sulfate; Lactose; L-Cysteic Acid; L-Cystine; Low Density Lipoprotein; Leucyl-Alanyl-Arginine.
Boundary reactions, extracellular, leaves the system: Leucyl-Asparaginyl-Aspartate; Leucyl-Aspartyl-Lysine; Leucyl-Glycine; Leukotriene A4; Leukotriene B4; W-Carboxy Leukotriene B4; W-Hydroxyl Leukotriene B4; Leukotriene C4; Leukotriene D4; Leukotriene E4; Leukotriene F4; Leucylleucine; Leucyl-Leucyl-Tryptophan; Leucyl-Proline; Leucyl-Prolyl-Arginine; Leucyl-Seryl-Tryptophan; Leucyl-Tryptophan; Leucyl-Tryptophanyl-Arginine; Leucyl-Tyrosyl-Tyrosine; Leucyl-Valine; Lignocerate; L-Homocystine; Limonene; Linoleoyl Ethanolamide; Lipoate; L-Kynurenine; Linoelaidic Acid (All Trans C18:2); 6Z,9Z-Octadecadienoylcarnitine; Linoleate; Linoleyl Carnitine; Alpha-Linolenate; Gamma-Linolenate; Lipoamide; 1-Acyl-Sn-Glycero-3-Phosphocholine; L-Pipecolic Acid; Losartan-E3174/ losartan-M6; Losartan; Losartan-N1-glucuronide; Losartan-M1; Losartan-M2; Losartan-M4 (glucuronide derivative); Losartan-M5; Losartan-N2-glucuronide / Losartan-M7; lovastatin lactone form; Lysyl-Arginyl-Leucine; Lysyl-Cysteinyl-Histidine; Lysyl-Glutaminyl-Phenylalanine; Lysyl-Glutamyl-Glutamate; Lysyl-Lysyl-Lysine; Lysyl-Phenylalanyl-Isoleucine; Lysyl-Tryptophanyl-Arginine; Lysyl-Tyrosyl-Isoleucine; Lysyl-Valyl-Phenylalanine; Lysyl-Valyl-Tryptophan; 10Z-Heptadecenoic Acid; 11Z,14Z-Eicosadienoic Acid; 11Z,14Z,17Z-Eicosatrienoic Acid; 13Z-Eicosenoic Acid; 13Z-Octadecenoic Acid; 13Z,16Z-Docosadienoic Acid; 7Z-Octadecenoic Acid; 7Z-Tetradecenoic Acid; 1,2-Diacylglycerol-Chylomicron-Pool; 1,2-Diacylglycerol-VLDL-Pool; 10Z,13Z,16Z,19Z-Docosatetraenoic Acid; 10Z,13Z,16Z-Docosatriynoic Acid; 12Z,15Z,18Z,21Z-Tetracosatetraenoic Acid; 13Z,16Z,19Z-Docosatrienoic Acid; Monoacylglycerol-Chylomicron-Pool; 1-Acylglycerol-VLDL-Pool; 5-L-Gamma-Glutamyl Amino Acid; 7Z-Hexadecenoic Acid; 8Z,11Z-Eicosadienoic Acid; 9Z-Eicosenoic Acid; 9Z-Heptadecenoic Acid; 11Z-Docosenoic Acid; Fatty-Acid-Chylomicron-Pool; Fatty-Acid-VLDL-Pool; (GlcNAc)7 (Man)3 (Asn)1; (Gal)1 (GalNAc)1 (GlcNAc)1 (Ser/Thr)1; (Gal)4 (Glc)1 (GlcNAc)3 (LFuc)2 (Cer)1; D-Glucose 1,6-Bisphosphate; Glycodeoxycholic Acid; Heneicosanoic Acid; Heptylic Acid; Hyodesoxycholic Acid; Maltoheptaose; Maltohexaose; Maltopentaose; Maltotetraose; 5Z,8Z,11Z-Eicosatrienoic Acid; Nefa-Blood-Pool-In; Nefa-Blood-Pool-Out; Nonadecanoic Acid; 5Z-Tetradecenoic Acid; Retinyl Palmitate; Smcfa-Blood-Pool; Tags-Chylomicron-Pool; Tricosanoic Acid; Tridecanoic Acid; Undecylic Acid; V3(Neuac)2-Gb5Cer ((Gal)3 (GalNAc)1 (Glc)1 (Neu5Ac)2 (Cer)1); Valeric Acid; 17Z-Hexacosenoic Acid; M3Gacpail Prot Heparan Sulfate; Monoacylglycerol 2; 1-Arachidonoyl Glycerol; 1-Linoleoylglycerol; 1-Oleoylglycerol; 1-Palmitoylglycerol; 1-Stearoylglycerol; (S)-Malate; Malonyl Coenzyme A; Maltose; Maltoheptaose; Maltohexaose; Maltopentaose; Maltotriose; Maltotetraose; D-Mannose; Midazolam; Midazolam-glucuronide; Melatonin; Methanol; Metanephrine; acetaminophen-mercapturate-conjugate/N-acetyl-cysteine-acetaminophen; 3-Mercaptolactate-Cysteine Disulfide; Methionyl-Arginyl-Leucine; Methionyl-Asparaginyl-Tyrosine; Methionyl-Glutaminyl-Tyrosine; Methionyl-Glycyl-Arginine; Methionyl-Histidyl-Lysine; Methyl-Succinate; Methionyl-Methionyl-Isoleucine; Methionyl-Phenylalanyl-Arginine; Methionyl-Tryptophanyl-Phenylalanine; (R)-Mevalonate; Methyl-hydroxy-gliclazide; N(Tele)-Methylhistaminium; 1D-Myo-Inositol 1-Phosphate; 5,10-Methylenetetrahydrofolate; Methylammonium; Menaquinone-10; Menaquinone-11; Menaquinone-7; Menaquinone-8; Menaquinone-9; Methylglyoxal; Mevalonate-Lactone; N(1)-Acetylspermidine.
Boundary reactions, extracellular, leaves the system: N-Acetyl-Beta-D-Glucosaminyl-1,2-Alpha-D-Mannosyl-1,3-(N-Acetyl-Beta-D-Glucosaminyl-1,2-Alpha-D-Mannosyl-1,6)-(N-Acetyl-Beta-D-Glucosaminyl-1,4)-Beta-D-Mannosyl-1,4-N-Acetyl-Beta-D-Glucosaminyl-R; ((N-Acetyl-D-Glucosaminyl)5-(Alpha-D-Mannosyl)2-Beta-D-Mannosyl-Diacetylchitobiosyl)-L-Asparagine (Protein); N(8)-Acetylspermidine; Nicotinate; N-Acetyl-L-Aspartate; N-Acetylvanilalanine; Nicotinamide Adenine Dinucleotide; Nicotinamide Adenine Dinucleotide Phosphate; Nicotinamide; N-desmethyl-rosuvastatin; Nifedipine; acid metabolite of nifedipine; lactone form of nifedipine; Nitropyridine metabolite of nifedipine; hydroxy metabolite of nifedipine; Nicotinate D-Ribonucleotide; Nifedipine; Nitric Oxide; L-Normetanephrine; Naphthalene; Norepinephrine; Sulfate Derivative Of Norepinephrine; Nervonic Acid; N-(Omega)-Hydroxyarginine; Oxaloacetate; 9-O-Acetylated Gd3; 9-O-Acetylated Gt3; Octadecanoate (N-C18:0); Octadecenoate (N-C18:1); Octanoate (N-C8:0); L-Oleoylcarnitine; Hydroxide Ion; Oleoyl Ethanolamide; Omeprazole; Naphthalene Epoxide; Orotate; Orotidine 5'-Phosphate; Oxalate; oxypurinol; oxypurinol-1-riboside; oxypurinol-7-riboside; Phosphatidate; Phenylacetate; 1-Alkyl 2-Acteylglycerol 3-Phosphocholine; 1-Arachidonoylglycerophosphoinositol; 1-Palmitoylglycerophosphoinositol; 1-Stearoylglycerophosphoinositol; Pantetheine 4-Phosphate; Phosphatidylcholine; 2-Linoleoylglycerophosphocholine; 2-Oleoylglycerophosphocholine; 2-Palmitoylglycerophosphocholine; 2-Stearoylglycerophosphocholine; 1-Arachidonoyl-Glycero-3-Phosphocholine; 1-Docosahexaenoylglycerophosphocholine; 1-Eicosadienoylglycerophosphocholine (Delta 11,14); 1-Eicosatrienoylglycerophosphocholine (Delta 11, 14, 17); 1-Heptadecanoylglycerophosphocholine; 1-Linoleoylglycerophosphocholine (Delta 9,12); 1-Myristoylglycerophosphocholine; 1-Pentadecanoylglycerophosphocholine, Sn1-Lpc (15:0); 1-Octadeca-Trienoylglycerophosphocholine, Sn1-Lpc (18:3, Delta 9, 12, 15); 1-Octadeca-Trienoylglycerophosphocholine, Sn1-Lpc (18:3, Delta 6, 9, 12); 1-Nonadecanoylglycerophosphocholine, Sn1-Lpc (19:0); 1-Eicosenoylglycerophosphocholine (Delta 11) ,Sn1-Lpc (20:1); 1-Dihomo-Linolenoylglycerophosphocholine (20:3, Delta 8, 11, 14), Lysopc A C20:3; 1-Eicosatetraenoylglycerophosphocholine (Delta 8, 11, 14, 17), Sn1-Lpc (20:4); 1-Eicosapentenoylglycerophosphocholine (Delta 5, 8, 11, 14, 17), Sn1-Lpc (20:5); 1-Docosatetraenoylglycerophosphocholine (Delta 7, 10, 13, 16), Sn1-Lpc (22:4); 1-Docosapentenoylglycerophosphocholine (Delta 7, 10, 13, 16, 19), Sn1-Lpc (22:5)-W3; 1-Docosapentenoylglycerophosphocholine (Delta 4, 7, 10, 13, 16), Sn1-Lpc (22:5)-W6; 1-Docosahexenoylglycerophosphocholine (Delta 4, 7, 10, 13, 16, 19), Sn1-Lpc (22:6); 1-Lignocericylglycerophosphocholine (24:0), Lysopc A C24; Lysopc A C26:1 (Delta 5); Lysopc A C28:0; Lysopc A C28:1 (Delta 5); 1-Oleoylglycerophosphocholine (Delta 9); 1-Palmitoylglycerophosphocholine; 1-Palmitoleoylglycerophosphocholine (Delta 9); 1-Stearoylglycerophosphocholine; Erythro-5-Hydroxy-L-Lysine; Phosphocreatine; P-Cresol; O-Propanoylcarnitine; P-Cresol Sulfate; Phosphatidylethanolamine; 1-Didecanoylglycerophosphoethanolamine (C12:0 Pe); 1-Tridecanoylglycerophosphoethanolamine (C13:0 Pe); 1-Myristoylglycerophosphoethanolamine (C14:0 Pe); 1-Pentadecanoylglycerophosphoethanolamine (C15:0 Pe); 1-Hexadecenoylglycerophosphoethanolamine (C16:1 Pe, Delta 9); 1-Heptadecanoylglycerophosphoethanolamine (C17:0 Pe); 1-Eicosatrienoylglycerophosphoethanolamine (Delta 11, 14, 17), Lpe (20:3); 1-Docosatetraenoyglycerophosphoethanolamine (22:4, Delta 7, 10, 13, 16); 1-Docosahexenoylglyceroethanolamine (Delta 4, 7, 10, 13, 16, 19), Lpe (22:6); 2-Linoleoylglycerophosphoethanolamine; 1-Arachidonoyl-Sn-Glycero-3-Phosphoethanolamine; Pectin; Pectin-Deoxycholic Acid Complex; Pectin-Glycocholate Complex; Pectin-Taurocholic Acid Complex; 1-Dihomo-Linolenoylglycerophosphoethanolamine (20:3, Delta 8, 11, 14); 1-Linoleoylglycerophosphoethanolamine (Delta 9,12); Pentadecanoyl Thanolamide (C15:0); 1-Oleoylglycerophosphoethanolamine (Delta 9); Phosphoenolpyruvate; 1-Palmitoylglycerophosphoethanolamine; Peptidyl-L-Lysine; Perillyl Alcohol; 1-Stearoylglycerophosphoethanolamine; Phosphatidylglycerol; Phenylacetylglycine; (2S)-4-Carbamoyl-2-(2-Phenylacetamido)Butanoate; Phenylacetylglycine; Phenylalanyl-Asparaginyl-Methionine; Phenylalanyl-Aspartate; Phenylalanyl-Glutaminyl-Phenylalanine; Phenylalanyl-Leucine; Phenylalanyl-Leucyl-Aspartate; Phenylalanyl-Leucyl-Histidine; Phenylalanyl-Lysyl-Alanine; Phenylalanyl-Lysyl-Proline; Protoheme; Phenylalanyl-Phenylalanine; Phenylalanyl-Phenylalaninyl-Asparagine; Phenylalanyl-Phenylalaninyl-Threonine; Phenylalanyl-Prolyl-Arginine; Phenylalanyl-Seryl-Tryptophan; Phenylalanyl-Threonyl-Lysine; Phenylalanyl-Tryptophanyl-Leucine; Phenylalanyl-Tyrosine; Phenylalanyl-Tyrosinyl-Glutamine; Phenylalanyl-Tyrosinyl-Lysine; Phenyllactate; Keto-Phenylpyruvate; Phylloquinone; Phytanate; Palmitoylethanolamide; L-Palmitoylcarnitine; (R)-Pantothenate; Propionate; Porphobilinogen; Propionyl-Glycine; Protoporphyrin; Pregnenolone; Pregnenolone Sulfate; Progesterone; Pristanic Acid; Prolyl-Arginyl-Aspartate; Prolyl-Arginyl-Cysteine.
Boundary reactions, extracellular, leaves the system: Prolyl-Asparaginyl-Cysteine; Prolyl-Cysteine; des-isoproylpropionic-acid-fluvastatin; Prolyl-Glutaminyl-Proline; Prolyl-Glutamatsyl-Lysine; L-Prolinylglycine; Prolyl-Histidine; Prolyl-Histidyl-Tyrosine; Prolyl-Leucyl-Arginine; Prolyl-Lysyl-Proline; Prolyl-Phenylalanine; Prolyl-Prolyl-Arginine; Prolyl-Prolyl-Proline; Prostaglandin D2; Prostaglandin E1; Prostaglandin E2; Prostaglandin F2Alpha; Prostaglandin H2; Prostaglandin I2; Prolyl-Tryptophanyl-Lysine; Prolyl-Tryptophanyl-Threonine; Prolyl-Valyl-Glutamine; 5-Phospho-Alpha-D-Ribose 1-Diphosphate; Phosphatidylserine; O-Phospho-L-Serine; Psyllium; Psillium-Glycocholic Acid Complex; Psyllium-Taurocholic Acid Complex; Psyllium-Taurodeoxycholic Acid Complex; Pentadecanoic Acid; Putrescine; Pantetheine; pitavastatin; pitavastatin-lactone; pitavastatin-M3; pravastatin; pravastatin glucuronide; Pyridoxamine; Pyridoxal; Pyridoxal 5-Phosphate; Pyridoxine; Pyruvate; Ubiquinone-10; Ubiquinol-10; Quinolinic Acid; D-Ribulose; D-Ribitol; Fatty Acid Retinol; Retinal; Retinol; 9-Cis-Retinol; 11-Cis-Retinol; All-Trans-Retinoate; Retinoyl Glucuronide; D-Ribose; rosuvastatin; rosuvastatin-5S-lactone; R Total; R Total 2 Position; R Total 3 Position; Pa6; De-Fuc Form Of Pa6 (Wo Peptide Linkage); De-Fuc Form Of Pa6; sulphate-conjugate-3-methoxy-acetaminophen; L-Saccharopinate; Sarcosine; D-Sorbitol; Sebacicacid; Seryl-Arginyl-Alanine; Seryl-Arginyl-Tryptophan; Seryl-Cysteinyl-Arginine; Seryl-Glycyl-Glutamate; Seryl-Lysyl-Histidine; Seryl-Phenylalanyl-Lysine; Seryl-Tryptophanyl-Histidine; S-Sulfo-L-Cysteine; (S)-3-Sulfonatolactate; simvastatin lactone form; simvastatin dihydroxy acid form; Sphingosylphosphorylcholine; (2S,3R)-2-Azaniumyl-3-Hydroxyoctadecyl Phosphate; Sphinganine; Sphingosine; Sphingomyelin; Sm (D18:0/24:1), Sphingomyelin; Sm (D18:1/14:0), Sphingomyelin; Sm (D18:1/15:0), Sphingomyelin; Sm (D18:1/16:0), Sphingomyelin; Sm (D18:1/16:1), Sphingomyelin; Sm (D18:1/17:0), Sphingomyelin; Sm (D18:1/18:0), Sphingomyelin; Sm (D18:1/18:1), Sphingomyelin; Sm (D18:1/20:0), Sphingomyelin; Sm (D18:1/20:1), Sphingomyelin; Sm (D18:1/21:0), Sphingomyelin; Sm (D18:1/22:0), Sphingomyelin; Sm (D18:1/22:1), Sphingomyelin; Sm (D18:1/23:0), Sphingomyelin; Sm (D18:0/24:0), Sphingomyelin; Sm (D18:0/25:0), Sphingomyelin; Sphingosine 1-Phosphate; Spermidine; Spermine; Squalene; Serotonin; sulphate-conjugate of thiomethyl-acetaminophen; O-Octadecanoyl-R-Carnitine; Stearoyl Ethanolamide; Sialyl-Tn Antigen; Starch, Structure 1 (1,6-{7[1,4-Glc], 4[1,4-Glc]}); Starch, Structure 2 (1,6-{2[1,4-Glc], [1,4-Glc]}); Stearidonic Acid C18:4, N-3; Suberic Acid; Suberyl-Glycine; Succinylacetone; Succinate; Sucrose; Succinic Semialdehyde; sulphate-conjugate-acetaminophen; Trans-4-Coumarate; Tacrolimus; Triglyceride; D-Tagatose; Taurine; taurine conjugate of S-ibuprofen; Paclitaxel; Taurocholic acid 3-sulfate; Taurochenodeoxycholic acid 3-sulfate; Taurocholic acid; Thiocyanate; Taurodeoxycholic acid 3-sulfate; Taurochenodeoxycholate; Taurodeoxycholic Acid; Tetradecadienoyl Carnitine; Cia-5,8, Tetradecadienoic Acid; C14:0-Ethanolamide, Tetradecanoyl Ethanolamide; Tetradecenoyl Carnitine; 6Z,9Z,12Z,15Z,18Z,21Z-Tetracosahexaenoic Acid; 9Z,12Z,15Z,18Z,21Z-Tetracosapentaenoic Acid; 6Z,9Z,12Z,15Z,18Z-Tetracosapentaenoic Acid; 9Z,12Z,15Z,18Z-Tetracosatetraenoic Acid; 5,6,7,8-Tetrahydrobiopterin; 3Alpha,7Alpha,12Alpha-Trihydroxy-5Beta-Cholestanoate; 7Z,10Z-Hexadecadienoic Acid; 5,6,7,8-Tetrahydrofolate; Thiamin; Thiamin Monophosphate; Thiamine-Triphosphate; Threonyl-Arginyl-Tyrosine; Threonyl-Asparaginyl-Tyrosine.
Boundary reactions, extracellular, leaves the system: threo-isomer of fluvastain; Threonyl-Glutaminyl-Glutamate; Threonyl-Glutaminyl-Tyrosine; Threonyl-Histidinyl-Histidine; Threonyl-Isoleucyl-Arginine; Threonyl-Methionyl-Arginine; L-Threonate; Threonyl-Phenylalanyl-Arginine; Threonyl-Seryl-Arginine; Threonyl-Threonyl-Arginine; Threonyl-Tyrosyl-Methionine; Thymine; Thymidine; Taurohyocholic acid; N-(3alpha,6alpha,7alpha-Trihydroxy-5beta-cholan-24-oyl)taurine; L-Thyroxine; Tiglyl Glycine; trans-lactone-fluvastatin; Torasemide; Torasemide-M1; Torasemide-M3; Torasemide-M5; N6,N6,N6-Trimethyl-L-Lysine; Timnodonic Acid C20:5, N-3; Tolbutamide; Trehalose; Tridecanoyl Thanolamide (C13:0); 3,3,5-Triiodo-L-Thyronine; Triiodothyronine Sulfate; triol metabolite of pravastatin; Tryptophanyl-Alanyl-Proline; Tryptophanyl-Arginyl-Alanine; Tryptophanyl-Aspartyl-Aspartate; Tryptophanyl-Glutaminyl-Glutamine; Tryptophanyl-Glutamyl-Glycine; Tryptophanyl-Glutamyl-Leucine; Tryptophanyl-Glutamyl-Proline; Tryptophanyl-Glutamyl-Tyrosine; Tryptophanyl-Glycyl-Aspartate; Tryptophanyl-Glycyl-Leucine; Tryptophanyl-Glycyl-Phenylalanine; Tryptophanyl-Glycyl-Valine; Tryptophanyl-Histidyl-Methionine; Tryptophanyl-Isoleucyl-Lysine; Tryptophanyl-Isoleucyl-Tryptophan; Tryptophanyl-Leucyl-Valine; Tryptophanyl-Lysine; Tryptophanyl-Methionyl-Arginine; Tryptophanyl-Methionyl-Valine; Tryptophanyl-Phenylalanine; Tryptophanyl-Prolyl-Glycine; Tryptophanyl-Prolyl-Leucine; Tryptophanyl-Prolyl-Valine; Tryptophanyl-Seryl-Tyrosine; Tryptophanyl-Threonyl-Glutamate; Tryptophanyl-Threonyl-Isoleucine; Tryptophanyl-Threonyl-Tyrosine; Tryptophanyl-Tyrosyl-Glutamine; Tryptophanyl-Tyrosyl-Tyrosine; Tryptophanyl-Valyl-Aspartate; Tryptamine; thiomethyl-sulphoxide-acetaminophen-glucuronide; thiomethyl-sulphoxide-acetaminophen-sulphate; Testosterone; Testosterone 3-Glucosiduronic Acid; Testosterone Sulfate; Thiosulfate; Tetradecanoic Acid; 9E-Tetradecenoic Acid (N-C14:1); Tetradecenoylcarnitine(5); Tauroursodeoxycholic acid 3-sulfate; Thromboxane A2; Thromboxane B2; Tyramine; Tyramine O-Sulfate; Tyr-194 Of Apo-Glycogenin Protein (Primer For Glycogen Synthesis); Tyrosyl-Alanine; Tyrosyl-Alaninyl-Phenylalanine; Tyrosyl-Arginyl-Glutamate; Tyrosyl-Arginyl-Serine; Tyrosyl-Aspartyl-Arginine; Tyrosyl-Cysteinyl-Glycine; Tyrosyl-Cysteinyl-Threonine; Tyrosyl-Glutamate; Tyrosyl-Leucyl-Arginine; Tyrosyl-Phenylalanyl-Tyrosine; Tyrosyl-Threonine; Tyrosyl-Tryptophanyl-Phenylalanine; Tyrosyl-Tyrosine; Tyrosyl-Valyl-Methionine; Ursocholic acid; 3alpha,7beta,12alpha-Trihydroxy-5beta-cholan-24-oic acid; 3alpha,7beta,12alpha-Trihydroxy-5beta-cholanic acid; 7beta-Hydroxyisocholic acid; 7-Epicholic acid; Ursodeoxycholic acid 3-sulfate; Uridine Diphosphate; Uridine-5'-Diphosphate-Glucose; Uridine-5'-Diphosphate-D-Galactose; Uridine-5'-Diphosphate-Glucuronate; Uridine-5'-Monophosphate; Uracil; Urate; Urocanate; Urea; Uridine; Uridine-5'-TrIphosphate; Vaccenic Acid; Valyl-Arginyl-Glycine; Valyl-Histidyl-Asparagine; Valyl-Leucyl-Phenylalanine; Valyl-Lysyl-Tyrosine; Valyl-Phenylalanyl-Arginine; Valyl-Prolyl-Tryptophan; Valyl-Seryl-Arginine; Valyl-Tryptophanyl-Phenylalanine; Valyl-Tryptophanyl-Valine; Valyl-Valine; Vanil-Lactate; W-Hydroxyl Arachidonic Acid; Omega Hydroxy Dodecanoate (N-C12:0); Omega Hydroxy Hexadecanoate (N-C16:0); W Hydroxy Testosterone; Omega Hydroxy Tetradecanoate (N-C14:0); Xanthine; Xanthylic Acid; (24S)-24-Hydroxycholesterol; 25-Hydroxycholesterol; 27-Hydroxycholesterol; 5Beta-Cholestane-3Alpha,7Alpha,26-Triol; 7Alpha-Hydroxycholest-4-En-3-One; 7Alpha,12Alpha-Dihydroxycholest-4-En-3-One; Cholesterol Ester; 1-Vaccenoyl-Cholesterol, Cholesterol-Ester (18:1, Delta 11); 1-Linoleoyl-Cholesterol, Cholesterol-Ester (18:2, Delta 9, 12); 1-Gamma-Linolenoyl-Cholesterol, Cholesterol-Ester (18:3, Delta 6, 9, 12); Cholesterol Ester; Cholesteryl Arachidonate, Cholesterol-Ester (20:4, Delta 5,8,11,14); 1-Timnodnoyl-Cholesterol, Cholesterol-Ester (20:5, Delta 5,8,11,14,17); Cholesteryl Docosahexanoate, Cholesterol-Ester (22:6, Delta 4,7,10,13,16,19); (24S)-7Alpha,24-Dihydroxycholesterol; 7Alpha,25-Dihydroxycholesterol; 7Alpha,27-Dihydroxycholesterol; Xanthosine; Aldehydo-D-Xylose; Xylitol; D-Xylulose; L-Xylulose; (+)-Gama-Tocopherol; Cis,Cis-11,14-Eicosadienoic Acid; Decanoate (N-C10:0).
Boundary reactions, extracellular, both ways: Beta-Alanine; D-Alanine; L-Alanine; L-Arginine; L-Asparagine; D-Aspartate; L-Aspartate; Calcium; Chloride; Carbon Monoxide; Carbon Dioxide; L-Cysteine; Iron (Fe2+); D-Glucose; L-Glutamine; L-Glutamate; Glycine; Proton; Carbonic Acid; Water; Hydrogen Peroxide; Bicarbonate; L-Histidine; Iodide; L-Isoleucine; Potassium; L-Leucine; L-Lysine; L-Methionine; Sodium; Ammonium; Nitrite; Oxygen; Superoxide; Ornithine; D-Ornithine; L-Phenylalanine; Orthophosphate; Diphosphate; L-Proline; Riboflavin; L-Serine; Sulfite; Sulfate; L-Threonine; L-Tryptophan; L-Tyrosine; L-Valine; Calciol.
Boundary reactions, cytoplasm, closed by default: Fatty Acid 11-Cis-Retinol; 25-Hydroxyvitamin D2; 3,4-Dihydroxyphenylacetaldehyde; 5(S)-Hydroperoxyeicosatetraenoic Acid; 7-Ketolithocholate; Fatty Acid 9-Cis-Retinol; L-Alanine; L-Arginine; L-Asparagine; L-Aspartate; (+)-Alpha-Tocopherol; Band Membrane Protein (Universal, Erythrocyte --> 2.1,3,4.1); Biotin; Chenodeoxycholate; Cervonyl Coenzyme A; 5Beta-Cholestane-3Alpha,7Alpha,12Alpha,24S,25-Pentol; Choline; Cholate; L-Citrulline; Coenzyme A; Cervonic Acid, C22:6 N-3; L-Cysteine; Deoxycholate; Glycochenodeoxycholate; 3Alpha,7Alpha-Dihydroxy-5Beta-Cholestanate; 13-Docosenoyl Coenzyme A; Flavin Adenine Dinucleotide Oxidized; Iron (Fe3+); Glycocholate; L-Glutamine; L-Glutamate; Glycine; Glycogen, Structure 2 (Glycogenin-1,6-{7[1,4-Glc], 4[1,4-Glc]}); Lithocholate; Taurolithocholate; Glycolithocholate; Ursodeoxycholate; Tauroursodeoxycholate; Glycoursodeoxycholate; Sulfoglycolithocholate; Sulfotaurolithocholate; Sulfochenodeoxycholate; Hexadecanoate (N-C16:0); L-Histidine; L-Isoleucine; L-Leucine; Linoleate; Linoleic Coenzyme A; Alpha-Linolenoyl Coenzyme A; Gamma-Linolenoyl Coenzyme A; L-Lysine; L-Methionine; Nicotinamide Adenine Dinucleotide; Nicotinamide Adenine Dinucleotide Phosphate; Octadecenoyl Coenzyme A (N-C18:1 Coenzyme A); L-Phenylalanine; Phylloquinone; Palmitoyl Coenzyme A (N-C16:0 Coenzyme A); L-Proline; Pyridoxamine; Pyridoxal; Pyridoxine; Fatty Acid Retinol; Retinol; L-Serine; Stearoyl Coenzyme A (N-C18:0 Coenzyme A); Triglyceride; Taurocholic acid; Taurochenodeoxycholate; Taurodeoxycholic Acid; 3Alpha,7Alpha,12Alpha-Trihydroxy-5Beta-Cholestanoate; 5,6,7,8-Tetrahydrofolate; Thiamine Diphosphate; Thiamine-Triphosphate; L-Threonine; Timnodonic Acid C20:5, N-3; Eicosa-5,8,11,14,17-All-Cis-Pentaenoyl Coenzyme A; L-Tryptophan; Tyr-194 Of Apo-Glycogenin Protein (Primer For Glycogen Synthesis); L-Tyrosine; L-Valine; Calciol; 5Beta-Cholestane-3Alpha,7Alpha,26-Triol; 7Alpha-Hydroxycholest-4-En-3-One; 7Alpha,12Alpha-Dihydroxycholest-4-En-3-One.
Boundary reactions, lysosome, closed by default: 4-Aminobutanoate.
Boundary reactions, endoplasmic_reticulum, closed by default: Glycophosphatidylinositol (Gpi)-Anchored Protein Precursor; Protein-Linked Serine Residue (Glycosaminoglycan Attachment Site).
Boundary reactions, extracellular, closed by default: ({[(mannosyl),(phosphoethanolaminyl)]-dimannosyl},{phosphoethanolaminyl})-mannosyl-glucosaminyl-acylphosphatidylinositol-Protein (M4B).

Subsystem: Exchange/demand reaction